AGORA2 Escherichia coli KTE193: Nucleotide interconversion
Organism: Escherichia coli KTE193
86 reactions and 73 genes.

reaction | equation | compartment | EC | gene rule | PMID
2,3-Cyclic UMP 3-nucleotidohydrolase | 2,3-cyclic UMP(1-) + H2O => 3-UMP(2-) + H+ | cytosol | 3.1.4.16 | A13W_RS08030 | -
2,3-Cyclic CMP 3-nucleotidohydrolase | 2,3-Cyclic CMP + H2O => 3-cmp + H+ | cytosol | 3.1.4.16 | A13W_RS08030 | -
2,3-Cyclic AMP 3-nucleotidohydrolase | 2,3-Cyclic AMP + H2O => 3-AMP(2-) + H+ | cytosol | 3.1.4.16 | A13W_RS08030 | -
2,3-Cyclic GMP 3-nucleotidohydrolase | 2,3-Cyclic GMP + H2O => 3-GMP + H+ | cytosol | 3.1.4.16 | A13W_RS08030 | -
Adenylate Kinase | AMP + ATP <=> 2 ADP | cytosol | 2.7.4.3 | 1181739.3.4331_17.peg | -
Adentylate Kinase (GTP) | AMP + GTP <=> ADP + GDP | cytosol | 2.7.4.10, 2.7.4.4 | 1181739.3.4331_17.peg | -
Adenylate Cyclase | ATP => 3,5-cyclic AMP(1-) + Diphosphate | cytosol | 4.6.1.1 | (A13W_RS14095 or A13W_RS10315 or WP_000281680.1) or (WP_000281680.1 or A13W_RS10315 or A13W_RS14095) | -
3, 5-Cyclic-Nucleotide Phosphodiesterase | 3,5-cyclic AMP(1-) + H2O => AMP + H+ | cytosol | 3.1.4.17, 3.1.4.53 | A13W_RS14175 | -
ADPribose Diphosphatase | ADPribose + H2O => AMP + 2 H+ + alpha-D-Ribose 5-phosphate | cytosol | 3.6.1.13 | A13W_RS14165 or WP_000917117.1 | -
AMP nucleosidase | AMP + H2O => Adenine + alpha-D-Ribose 5-phosphate | cytosol | 3.2.2.4 | WP_001060231.1 or A13W_RS19905 | -
adenine deaminase | Adenine + H2O + H+ => Hypoxanthine + Ammonium | cytosol | 3.5.4.2 | A13W_RS10975 or WP_001626290.1 | -
hypoxanthine dehydrogenase | H2O + Hypoxanthine + NAD+ => H+ + NADH + Xanthine | cytosol | 1.17.1.4 | A13W_RS05665 or A13W_RS15385 or A13W_RS15380 or A13W_RS15375 | -
Purine-Nucleoside Phosphorylase (Xanthosine) | phosphate + xanthosine <=> alpha-D-Ribose 1-phosphate + Xanthine | cytosol | 2.4.2.-, 2.4.2.1 | A13W_RS07040 or WP_000224877.1 | -
Purine-Nucleoside Phosphorylase (Adenosine) | Adenosine + phosphate <=> Adenine + alpha-D-Ribose 1-phosphate | cytosol | 2.4.2.1 | A13W_RS07040 or WP_000224877.1 | -
Ap4A hydrolase | P(1),P(4)-bis(5-adenosyl) tetraphosphate(4-) + H2O => 2 ADP + 2 H+ | cytosol | 3.6.1.41 | A13W_RS06710 | -
3, 5-Bisphosphate Nucleotidase | H2O + adenosine 3,5-bismonophosphate(4-) => AMP + phosphate | cytosol | 3.1.3.7, 3.1.3.97 | A13W_RS08025 | -
3,5-Cyclic-nucleotide 5-nucleotidohydrolase | 3,5-Cyclic nucleotide + H2O <=> Nucleoside 5-phosphate | cytosol | - | A13W_RS14175 | -
ATPcytidine 5-Phosphotransferase | ATP + Cytidine => ADP + CMP + H+ | cytosol | 2.7.1.213, 2.7.1.48 | A13W_RS19550 or WP_001295424.1 or (WP_000808387.1 or A13W_RS15810) | -
cytidine kinase (GTP) | Cytidine + GTP => CMP + GDP + H+ | cytosol | 2.7.1.213, 2.7.1.48 | A13W_RS19550 or WP_001295424.1 or (WP_000808387.1 or A13W_RS15810) | -
Cytidylate Kinase (CMP) | ATP + CMP <=> ADP + CDP | cytosol | 2.7.4.14, 2.7.4.25 | WP_001625006.1 or A13W_RS02460 | -
adenylate kinase (CTP) | AMP + CTP <=> ADP + CDP | cytosol | - | 1181739.3.4331_17.peg | -
Nucleoside-Diphosphate Kinase (ATP:CDP) | ATP + CDP <=> ADP + CTP | cytosol | 2.7.4.6 | A13W_RS17225 or WP_000963837.1 | -
dCTP deaminase | CTP + H2O + H+ => Ammonium + UTP | cytosol | 3.5.4.13 | A13W_RS19555 or WP_001234777.1 | -
CTP Synthase (NH3) | ATP + Ammonium + UTP => ADP + CTP + 2 H+ + phosphate | cytosol | 6.3.4.2 | A13W_RS15925 or (WP_000207679.1 or A13W_RS13520) | -
ribonucleoside-triphosphate reductase (CTP) | CTP + Reduced thioredoxin => dCTP + H2O + Oxidized thioredoxin | cytosol | 1.17.4.2 | A13W_RS07915 | -
adenylate kinase (dCTP) | AMP + dCTP <=> ADP + dCDP | cytosol | - | 1181739.3.4331_17.peg | -
Cytidylate Kinase (dCMP) | ATP + dCMP <=> ADP + dCDP | cytosol | 2.7.4.13, 2.7.4.14, 2.7.4.25 | WP_001625006.1 or A13W_RS02460 | -
Nucleoside-Diphosphate Kinase (ATP:dCDP) | ATP + dCDP <=> ADP + dCTP | cytosol | 2.7.4.6 | A13W_RS17225 or WP_000963837.1 | -
dCTP deaminase | dCTP + H2O + H+ => dUTP + Ammonium | cytosol | 3.5.4.13 | A13W_RS19555 or WP_001234777.1 | -
adenylate kinase (dUTP) | AMP + dUTP <=> ADP + dUDP | cytosol | - | 1181739.3.4331_17.peg | -
Nucleoside-Diphosphate Kinase (ATP:dUDP) | ATP + dUDP <=> ADP + dUTP | cytosol | 2.7.4.6 | A13W_RS17225 or WP_000963837.1 | -
ATP:dUMP Phosphotransferase | ATP + dUMP <=> ADP + dUDP | cytosol | 3.2.1.18 | WP_001295237.1 or A13W_RS11150 or A13W_RS08790 | -
UTPcytidine 5-phosphotransferase | Cytidine + UTP => CMP + H+ + UDP | cytosol | 2.7.1.48 | A13W_RS19550 or WP_001295424.1 or (WP_000808387.1 or A13W_RS15810) | -
Nucleoside-Diphosphate Kinase (ATP:UDP) | ATP + UDP <=> ADP + UTP | cytosol | 2.7.4.6 | 1181739.3.1660_16.peg | -
ribonucleoside-triphosphate reductase (UTP) | Reduced thioredoxin + UTP => dUTP + H2O + Oxidized thioredoxin | cytosol | 1.17.4.2 | A13W_RS07915 | -
Uridine triphosphate:AMP phosphotransferase | AMP + UTP <=> ADP + UDP | cytosol | 2.7.4.10 | 1181739.3.4331_17.peg | -
Ribonucleoside-Diphosphate Reductase (CDP) | CDP + Reduced thioredoxin => dCDP + H2O + Oxidized thioredoxin | cytosol | 1.17.4.1 | A13W_RS18500 or (A13W_RS16460 and A13W_RS16465 and A13W_RS16455) or A13W_RS18505 | -
Deoxyguanylate Kinase (dGMP:ATP) | ATP + dGMP <=> ADP + dGDP | cytosol | 2.7.4.12, 2.7.4.13, 2.7.4.8 | (A13W_RS11150 or WP_001295237.1 or A13W_RS08790) or (A13W_RS08790 or A13W_RS11150 or WP_001295237.1) | -
adenylate kinase (dGTP) | AMP + dGTP <=> ADP + dGDP | cytosol | - | 1181739.3.4331_17.peg | -
Nucleoside-Diphosphate Kinase (ATP:dGDP) | ATP + dGDP <=> ADP + dGTP | cytosol | 2.7.4.6 | A13W_RS17225 or WP_000963837.1 | -
Nucleoside triphosphate tripolyhydrolase | dGTP + H2O => Deoxyguanosine + triphosphate(5-) | cytosol | 3.1.5.1 | WP_000271620.1 or WP_000057093.1 | -
adenylate kinase (Inorganic triphosphate) | AMP + triphosphate(5-) <=> ADP + Diphosphate | cytosol | 2.7.4.3 | A13W_RS04815 or WP_001220233.1 | -
Deoxyuridine Kinase (ATP:Deoxyuridine) | ATP + Deoxyuridine => ADP + dUMP + H+ | cytosol | 2.7.1.145, 2.7.1.21 | (A13W_RS22830 or WP_000068079.1) or WP_001173673.1 | -
Thymidylate Synthase | dUMP + 5,10-Methylenetetrahydrofolate => 7,8-Dihydrofolate + dTMP | cytosol | 2.1.1.45 | 1181739.3.1975_20.peg | -
DTMP Kinase | ATP + dTMP => ADP + dTDP | cytosol | 2.7.4.12, 2.7.4.13, 2.7.4.9 | WP_001257000.1 or A13W_RS23355 | -
adenylate kinase (dTTP) | AMP + dTTP <=> ADP + dTDP | cytosol | - | 1181739.3.4331_17.peg | -
Nucleoside-Diphosphate Kinase (ATP:dTDP) | ATP + dTDP <=> ADP + dTTP | cytosol | 2.7.4.6 | A13W_RS17225 or WP_000963837.1 | -
Deoxyuridine Phosphorylase | Deoxyuridine + phosphate <=> 2-Deoxy-D-ribose 1-phosphate + uracil | cytosol | 2.4.2.1, 2.4.2.2, 2.4.2.3, 2.4.2.4 | A13W_RS07040 or WP_000224877.1 | -
guanosine-5-triphosphate,3-diphosphate diphosphatase | Guanosine 3-diphosphate 5-triphosphate + H2O => H+ + phosphate + Guanosine 3,5-bis(diphosphate) | cytosol | 3.6.1.40 | WP_001295254.1 or A13W_RS10455 | -
guanosine-3,5-bis(diphosphate) 3-diphosphatase | H2O + Guanosine 3,5-bis(diphosphate) => GDP + Diphosphate | cytosol | 3.1.7.2 | A13W_RS11140 or A13W_RS15905 | -
Inosine hydrolase | H2O + Inosine => Hypoxanthine + D-ribose | cytosol | 3.2.2.8 | A13W_RS18830 or A13W_RS06810 | -
Nucleoside-Diphosphate Kinase (ATP:GDP) | ATP + GDP <=> ADP + GTP | cytosol | 2.7.4.6 | A13W_RS17225 or WP_000963837.1 | -
Nucleoside-Diphosphate Kinase (ATP:DIDP) | ATP + dIDP <=> ADP + dITP(4-) | cytosol | 2.7.4.6 | WP_000963837.1 | -
ATP:nucleoside-phosphate phosphotransferase | ATP + Nucleoside phosphate <=> ADP + Nucleoside diphosphate | cytosol | - | WP_001295237.1 or A13W_RS11150 or A13W_RS08790 | -
5-Nucleotidase (dAMP) | dAMP(2-) + H2O => 2-deoxyadenosine + phosphate | cytosol | 3.1.3.5, 3.1.3.89 | A13W_RS04845 | -
Deoxyadenosine Deaminase | 2-deoxyadenosine + H2O + H+ => Deoxyinosine + Ammonium | cytosol | 3.5.4.4 | A13W_RS22190 or WP_001536923.1 | -
5-Nucleotidase (AMP) | AMP + H2O => Adenosine + phosphate | cytosol | 3.1.3.5 | A13W_RS04845 | -
Adenosine Kinase | Adenosine + ATP => ADP + AMP + H+ | cytosol | 2.7.1.20, 2.7.1.74 | WP_001269527.1 or A13W_RS06455 | -
5-Nucleotidase (dGMP) | dGMP + H2O => Deoxyguanosine + phosphate | cytosol | 3.1.3.5, 3.1.3.89 | A13W_RS04845 | -
3, 5-Cyclic-Nucleotide Phosphodiesterase | 3,5-cyclic GMP(1-) + H2O => GMP + H+ | cytosol | 3.1.4.17, 3.1.4.35 | A13W_RS14175 | -
Guanylate Kinase (GMP:ATP) | ATP + GMP <=> ADP + GDP | cytosol | 2.7.4.8 | (A13W_RS11150 or WP_001295237.1 or A13W_RS08790) or (A13W_RS08790 or WP_001295237.1 or A13W_RS11150) | -
guanylate kinase (GMPdATP) | dATP + GMP <=> dADP + GDP | cytosol | 2.7.4.8 | WP_001295237.1 or A13W_RS11150 or A13W_RS08790 | -
adenylate kinase (dATP) | AMP + dATP <=> ADP + dADP | cytosol | - | 1181739.3.4331_17.peg | -
Nucleoside-Diphosphate Kinase (ATP:dADP) | ATP + dADP <=> ADP + dATP | cytosol | 2.7.4.6 | A13W_RS17225 or WP_000963837.1 | -
ATP:AMP Phosphotransferase Ec:2.7.4.11 | ATP + dAMP(2-) <=> ADP + dADP | cytosol | 2.7.4.11 | WP_001220233.1 or A13W_RS04815 | -
GMP Reductase | GMP + 2 H+ + NADPH => IMP + NADP+ + Ammonium | cytosol | 1.7.1.7 | 1181739.3.3986.peg | -
Adenylosuccinate Synthase | L-aspartate + GTP + IMP => N6-(1,2-Dicarboxyethyl)-AMP + GDP + 2 H+ + phosphate | cytosol | 6.3.4.4 | 1181739.3.3583.peg | -
IMP Dehydrogenase | H2O + IMP + NAD+ => H+ + NADH + Xanthosine 5-phosphate | cytosol | 1.1.1.205 | 1181739.3.1649_19.peg | -
GMP Synthase | ATP + L-glutamine + H2O + Xanthosine 5-phosphate => AMP + L-glutamate + GMP + 2 H+ + Diphosphate | cytosol | 6.3.5.2 | 1181739.3.1650_17.peg | -
5-Nucleotidase (GMP) | GMP + H2O => Guanosine + phosphate | cytosol | 3.1.3.5 | A13W_RS04845 | -
Guanosine ribohydrolase | Guanosine + H2O => Guanine + D-ribose | cytosol | 3.2.2.1 | A13W_RS18830 or A13W_RS06810 | -
guanosine kinase | ATP + Guanosine => ADP + GMP + H+ | cytosol | 2.7.1.73 | A13W_RS04830 | -
Guanosine Aminohydrolase | Guanosine + H2O + H+ <=> Ammonium + xanthosine | cytosol | 3.5.4.15 | A13W_RS19755 | -
Xanthosine hydrolase | H2O + xanthosine => D-ribose + Xanthine | cytosol | 3.2.2.8 | A13W_RS06810 or A13W_RS18830 | -
5-Nucleotidase (XMP) | H2O + Xanthosine 5-phosphate => phosphate + xanthosine | cytosol | 3.1.3.5 | A13W_RS04845 | -
Ribonucleoside-Diphosphate Reductase (ADP) | ADP + Reduced thioredoxin => dADP + H2O + Oxidized thioredoxin | cytosol | 1.17.4.1 | A13W_RS18500 or (A13W_RS16465 and A13W_RS16455 and A13W_RS16460) or A13W_RS18505 | -
Ribonucleoside-Diphosphate Reductase (GDP) | GDP + Reduced thioredoxin => dGDP + H2O + Oxidized thioredoxin | cytosol | 1.17.4.1 | A13W_RS18500 or (A13W_RS16460 and A13W_RS16455 and A13W_RS16465) or A13W_RS18505 | -
Ribonucleoside-Diphosphate Reductase (UDP) | Reduced thioredoxin + UDP => dUDP + H2O + Oxidized thioredoxin | cytosol | 1.17.4.1 | A13W_RS18500 or (A13W_RS16465 and A13W_RS16455 and A13W_RS16460) or A13W_RS18505 | -
ribonucleoside-triphosphate reductase (ATP) | ATP + Reduced thioredoxin => dATP + H2O + Oxidized thioredoxin | cytosol | 1.17.4.2 | A13W_RS07915 | -
ribonucleoside-triphosphate reductase (GTP) | GTP + Reduced thioredoxin => dGTP + H2O + Oxidized thioredoxin | cytosol | 1.17.4.2 | A13W_RS07915 | -
Sulfate Adenylyltransferase | ATP + H+ + sulfate => 5-adenylyl sulfate(2-) + Diphosphate | cytosol | 2.7.7.4 | 1181739.3.1893_9.peg or 1181739.3.1894_10.peg | -
Adenylyl-Sulfate Kinase | 5-adenylyl sulfate(2-) + ATP => ADP + H+ + Phosphoadenosine phosphosulfate | cytosol | 2.7.1.25 | 1181739.3.1892.peg | -
Thymidine Kinase (ATP:Thymidine) | ATP + Thymidine => ADP + dTMP + H+ | cytosol | 2.7.1.145, 2.7.1.21 | (WP_000068079.1 or A13W_RS22830) or WP_001173673.1 | -
UMP Kinase | ATP + UMP <=> ADP + UDP | cytosol | 2.7.4.14, 2.7.4.22, 2.7.4.4 | (WP_001220233.1 or A13W_RS04815) or (A13W_RS08790 or WP_001295237.1 or A13W_RS11150) | -
ITPcytidine 5-phosphotransferase | Cytidine + ITP(3-) => CMP + H+ + IDP(3-) | cytosol | 2.7.4.14 | (A13W_RS02460 or WP_001625006.1) or (A13W_RS15810 or WP_000808387.1) | -
Nucleoside-Diphosphate Kinase (ATP:IDP) | ATP + IDP(3-) <=> ADP + ITP(3-) | cytosol | 2.7.4.6 | A13W_RS17225 or WP_000963837.1 | -